Tyrosine metabolism in Lactococcus lactis subsp. lactis IO-1
Subsystem of Path2Models BMID000000142629, a genome-scale metabolic model of Lactococcus lactis subsp. lactis IO-1. It holds 4 reactions and 3 genes.
The model assigns no subsystems; reactions are grouped by the KEGG pathway of their KEGG reaction, so a group may be only a fragment of its pathway. Arrows are two-way because the pipeline did not curate directions.

- 3,4-dihydroxyphenylethyleneglycol + NAD(+) <-> H(+) + NADH(2-) + 3,4-dihydroxymandelaldehyde in the intracellular. 3,4-dihydroxyphenylethyleneglycol:NAD+ oxidoreductase (EC 1.1.1.1), encoded by lilo_1790 or lilo_2129. KEGG R04880.
- 2-oxoglutarate + L-tyrosine zwitterion <-> 3-(4-hydroxyphenyl)pyruvate + L-glutamate in the intracellular. L-tyrosine:2-oxoglutarate aminotransferase (EC 2.6.1.1, 2.6.1.5, 2.6.1.57, 2.6.1.9), encoded by lilo_1094. KEGG R00734.
- H(+) + H2O + dioxygen + L-tyrosine zwitterion <-> H(+) + NH4(+) + 3-(4-hydroxyphenyl)pyruvate + hydrogen peroxide in the intracellular. L-Tyrosine:oxygen oxidoreductase (deaminating) (EC 1.4.3.2), encoded by lilo_1094. KEGG R00729.
- pyruvate + L-tyrosine zwitterion <-> 3-(4-hydroxyphenyl)pyruvate + L-alanine zwitterion in the intracellular. L-tyrosine:pyruvate aminotransferase (EC 2.6.1.58), encoded by lilo_1094. KEGG R09254.